Cardiolipin Biosynthesis CL(20:4(5Z,8Z,11Z,14Z)/22:5(4Z,7Z,10Z,13Z,16Z)/22:5(7Z,10Z,13Z,16Z,19Z)/18:1(9Z)) (SMP0079953, PW080969)

Organism: Bos taurus
Category: Metabolic

Description
Cardiolipin (CL) is an important component of the inner mitochondrial membrane where it constitutes about 20% of the total lipid composition. It is essential for the optimal function of numerous enzymes that are involved in mitochondrial energy metabolism. (Wikipedia) Cardiolipin biosynthesis occurs mainly in the mitochondria, but there also exists an alternative synthesis route for CDP-diacylglycerol that takes place in the endoplasmic reticulum. This second route may supplement this pathway. All membrane-localized enzymes are coloured dark green in the image. First, dihydroxyacetone phosphate (or glycerone phosphate) from glycolysis is used by the cytosolic enzyme glycerol-3-phosphate dehydrogenase [NAD(+)] to synthesize sn-glycerol 3-phosphate. Second, the mitochondrial outer membrane enzyme glycerol-3-phosphate acyltransferase esterifies an acyl-group to the sn-1 position of sn-glycerol 3-phosphate to form 1-acyl-sn-glycerol 3-phosphate (lysophosphatidic acid or LPA). Third, the enzyme 1-acyl-sn-glycerol-3-phosphate acyltransferase converts LPA into phosphatidic acid (PA or 1,2-diacyl-sn-glycerol 3-phosphate) by esterifying an acyl-group to the sn-2 position of the glycerol backbone. PA is then transferred to the inner mitochondrial membrane to continue cardiolipin synthesis. Fourth, magnesium-dependent phosphatidate cytidylyltransferase catalyzes the conversion of PA into CDP-diacylglycerol. Fifth, CDP-diacylglycerol--glycerol-3-phosphate 3-phosphatidyltransferase synthesizes phosphatidylglycerophosphate (PGP). Sixth, phosphatidylglycerophosphatase and protein-tyrosine phosphatase dephosphorylates PGP to form phosphatidylglycerol (PG). Last, cardiolipin synthase catalyzes the synthesis of cardiolipin by transferring a phosphatidyl group from a second CDP-diacylglycerol to PG. It requires a divalent metal cation cofactor.

Reactions and transport
1. NADH + Dihydroxyacetone phosphate + Hydrogen Ion => NAD + Glycerol 3-phosphate; catalyst: Glycerol-3-phosphate dehydrogenase [NAD(+)], cytoplasmic (GPD1)
2. Arachidonyl-CoA + Glycerol 3-phosphate => Coenzyme A + LPA(20:4(5Z,8Z,11Z,14Z)/0:0); catalyst: Dihydroxyacetone phosphate acyltransferase (GNPAT)
3. Osbondoyl-CoA + LPA(20:4(5Z,8Z,11Z,14Z)/0:0) => Coenzyme A + PA(20:4(5Z,8Z,11Z,14Z)/22:5(4Z,7Z,10Z,13Z,16Z)); catalyst: 1-acyl-sn-glycerol-3-phosphate acyltransferase delta (AGPAT4)
4. Transport: PA(20:4(5Z,8Z,11Z,14Z)/22:5(4Z,7Z,10Z,13Z,16Z)) [Mitochondrial Outer Membrane] => PA(20:4(5Z,8Z,11Z,14Z)/22:5(4Z,7Z,10Z,13Z,16Z)) [Mitochondrial Inner Membrane]
5. Cytidine triphosphate + PA(20:4(5Z,8Z,11Z,14Z)/22:5(4Z,7Z,10Z,13Z,16Z)) => Pyrophosphate + CDP-DG(20:4(5Z,8Z,11Z,14Z)/22:5(4Z,7Z,10Z,13Z,16Z)); catalyst: Phosphatidate cytidylyltransferase 2 (CDS2); EC 2.7.7.41
6. Glycerol 3-phosphate + CDP-DG(20:4(5Z,8Z,11Z,14Z)/22:5(4Z,7Z,10Z,13Z,16Z)) => Cytidine monophosphate + PGP(20:4(5Z,8Z,11Z,14Z)/22:5(4Z,7Z,10Z,13Z,16Z)); catalyst: CDP-diacylglycerol--glycerol-3-phosphate 3-phosphatidyltransferase, mitochondrial (PGS1); EC 2.7.8.5
7. Water + PGP(20:4(5Z,8Z,11Z,14Z)/22:5(4Z,7Z,10Z,13Z,16Z)) => PG(20:4(5Z,8Z,11Z,14Z)/22:5(4Z,7Z,10Z,13Z,16Z)) + Phosphate; catalyst: Protein tyrosine phosphatase, mitochondrial 1 (PTPMT1)
8. PG(20:4(5Z,8Z,11Z,14Z)/22:5(4Z,7Z,10Z,13Z,16Z)) + CDP-DG(22:5(7Z,10Z,13Z,16Z,19Z)/18:1(9Z)) => Cytidine monophosphate + CL(20:4(5Z,8Z,11Z,14Z)/22:5(4Z,7Z,10Z,13Z,16Z)/22:5(7Z,10Z,13Z,16Z,19Z)/18:1(9Z)); catalyst: CRLS1 protein (CRLS1)

Linked pathways
Glycolysis via Dihydroxyacetone phosphate

Proteins
Glycerol-3-phosphate dehydrogenase [NAD(+)], cytoplasmic (GPD1, Q5EA88); Phosphatidate cytidylyltransferase 2 (CDS2, A0JNC1); Dihydroxyacetone phosphate acyltransferase (GNPAT, A4IF87); CDP-diacylglycerol--glycerol-3-phosphate 3-phosphatidyltransferase, mitochondrial (PGS1, Q2KJ28); CRLS1 protein (CRLS1, A5PJS7); Protein tyrosine phosphatase, mitochondrial 1 (PTPMT1, Q2NKZ7); 1-acyl-sn-glycerol-3-phosphate acyltransferase delta (AGPAT4, Q5E9R2)

Metabolites
Arachidonyl-CoA; CDP-DG(20:4(5Z,8Z,11Z,14Z)/22:5(4Z,7Z,10Z,13Z,16Z)); CDP-DG(22:5(7Z,10Z,13Z,16Z,19Z)/18:1(9Z)); CL(20:4(5Z,8Z,11Z,14Z)/22:5(4Z,7Z,10Z,13Z,16Z)/22:5(7Z,10Z,13Z,16Z,19Z)/18:1(9Z)); Coenzyme A; Cytidine monophosphate; Cytidine triphosphate; Dihydroxyacetone phosphate; Glycerol 3-phosphate; Hydrogen Ion; LPA(20:4(5Z,8Z,11Z,14Z)/0:0); NAD; NADH; Osbondoyl-CoA; PA(20:4(5Z,8Z,11Z,14Z)/22:5(4Z,7Z,10Z,13Z,16Z)); PG(20:4(5Z,8Z,11Z,14Z)/22:5(4Z,7Z,10Z,13Z,16Z)); PGP(20:4(5Z,8Z,11Z,14Z)/22:5(4Z,7Z,10Z,13Z,16Z)); Phosphate; Pyrophosphate; Water